De Novo Triacylglycerol Biosynthesis TG(i-22:0/a-21:0/20:0) (SMP0042052, PW042956)

Organism: Homo sapiens
Category: Metabolite Pathway / Metabolic

Summary
A triglyceride (TG, triacylglycerol, TAG, or triacylglyceride) is an ester derived from glycerol and three fatty acids. Triglycerides are the main constituents of body fat in humans and other animals, as well as vegetable fat. They are also present in the blood to enable the bidirectional transference of adipose fat and blood glucose from the liver, and are a major component of human skin oils. (Wikipedia) De novo biosynthesis of triglycerides is also known as the phosphatidic acid pathway, and it is mainly associated with the liver and adipose tissue. All membrane-localized enzymes are coloured dark green in the image. First, dihydroxyacetone phosphate (or glycerone phosphate) from glycolysis is used by the cytosolic enzyme glycerol-3-phosphate dehydrogenase [NAD(+)] to synthesize sn-glycerol 3-phosphate. Second, the mitochondrial outer membrane enzyme glycerol-3-phosphate acyltransferase esterifies an acyl-group to the sn-1 position of sn-glycerol 3-phosphate to form 1-acyl-sn-glycerol 3-phosphate (lysophosphatidic acid or LPA). The next three steps are localized to the endoplasmic reticulum membrane. The enzyme 1-acyl-sn-glycerol-3-phosphate acyltransferase converts LPA into phosphatidic acid (1,2-diacyl-sn-glycerol 3-phosphate) by esterifying an acyl-group to the sn-2 position of the glycerol backbone. Next, magnesium-dependent phosphatidate phosphatase catalyzes the conversion of phosphatidic acid into diacylglycerol. Last, the enzyme diacylglycerol O-acyltransferase synthesizes triacylglycerol from diacylglycerol and a fatty acyl-CoA.

Reactions
1. NADH + Dihydroxyacetone phosphate + Hydrogen Ion => NAD + Glycerol 3-phosphate; catalyst: Glycerol-3-phosphate dehydrogenase [NAD(+)], cytoplasmic (GPD1)
2. Isodocosanoyl-CoA + Glycerol 3-phosphate => Coenzyme A + LPA(i-22:0/0:0); catalyst: Glycerol-3-phosphate acyltransferase 1, mitochondrial (GPAM)
3. Anteisoheneicosanoyl-CoA + LPA(i-22:0/0:0) => Coenzyme A + PA(i-22:0/a-21:0); catalyst: 1-acyl-sn-glycerol-3-phosphate acyltransferase alpha (AGPAT1)
4. Water + PA(i-22:0/a-21:0) => DG(i-22:0/a-21:0/0:0) + Phosphate; catalyst: Phosphatidate phosphatase LPIN1 (LPIN1)
5. DG(i-22:0/a-21:0/0:0) + Eicosanoyl-CoA => Coenzyme A + TG(i-22:0/a-21:0/20:0); catalyst: Diacylglycerol O-acyltransferase 1 (DGAT1)

Linked pathways
Glycolysis via Dihydroxyacetone phosphate

Proteins
Glycerol-3-phosphate acyltransferase 1, mitochondrial (GPAM, Q9HCL2); Glycerol-3-phosphate dehydrogenase [NAD(+)], cytoplasmic (GPD1, P21695); 1-acyl-sn-glycerol-3-phosphate acyltransferase alpha (AGPAT1, Q99943); Diacylglycerol O-acyltransferase 1 (DGAT1, O75907); Phosphatidate phosphatase LPIN1 (LPIN1, Q14693)

Metabolites
Anteisoheneicosanoyl-CoA; Coenzyme A; DG(i-22:0/a-21:0/0:0); Dihydroxyacetone phosphate; Eicosanoyl-CoA; Glycerol 3-phosphate; Hydrogen Ion; Isodocosanoyl-CoA; LPA(i-22:0/0:0); NAD; NADH; PA(i-22:0/a-21:0); Phosphate; TG(i-22:0/a-21:0/20:0); Water

References
PMID 18238778, PMID 21873652, PMID 16214399, PMID 8944226, PMID 24549054, PMID 7772607, PMID 14702039, PMID 17974005